Path2Models BMID000000141568: Tryptophan metabolism
Organism: Gluconacetobacter diazotrophicus (strain ATCC 49037 / DSM 5601 / PAl5)
17 reactions and 21 genes.
The model assigns no subsystems; reactions are grouped by the KEGG pathway of their KEGG reaction, so a group may be only a fragment of its pathway. Arrows are two-way because the pipeline did not curate directions.

reaction | equation | compartment | EC | gene rule | PMID
(S)-3-Hydroxybutanoyl-CoA hydro-lyase | H2O + crotonoyl-CoA(4-) <-> (S)-3-hydroxybutanoyl-CoA(4-) | intracellular | 4.2.1.-, 4.2.1.116, 4.2.1.17, 4.2.1.55 | GDI_1243 or MetaCyc_GJPS_326_MONOMER or MetaCyc_GJPS_686_MONOMER or MetaCyc_GJPS_1265_MONOMER | -
Acetyl-CoA:acetyl-CoA C-acetyltransferase | CoA + acetoacetyl-CoA(4-) <-> 2 acetyl-CoA(4-) | intracellular | 2.3.1.16, 2.3.1.9 | GDI_1240 | -
R02670 | 2 H(+) + 2 hydrogen peroxide + 2 superoxide + Cinnavalininate <-> 2 3-hydroxyanthranilate + 4 dioxygen | intracellular | 1.11.1.21, 1.11.1.6 | GDI_0079 or GDI_0467 or GDI_2359 | -
5-Hydroxykynurenamine:oxygen oxidoreductase(deaminating)(flavin-containing) | H2O + 5-hydroxykynurenamine + dioxygen <-> NH4(+) + H2O + hydrogen peroxide + quinoline-4,6-diol | intracellular | 1.4.3.4 | GDI_2456 | -
3-Hydroxykynurenamine:oxygen oxidoreductase(deaminating)(flavin-containing) | dioxygen + 3-Hydroxykynurenamine <-> NH4(+) + hydrogen peroxide + quinoline-4,8-diol | intracellular | 1.4.3.4 | GDI_2456 | -
5-Hydroxytryptamine:oxygen oxidoreductase(deaminating)(flavin-containing) | H(+) + H2O + serotonin + dioxygen <-> H(+) + (5-hydroxyindol-3-yl)acetaldehyde + NH4(+) + hydrogen peroxide | intracellular | 1.4.3.21, 1.4.3.22, 1.4.3.4 | GDI_2456 | -
5-Hydroxyindoleacetaldehyde:NAD+ oxidoreductase | 2 H(+) + NADH(2-) + (5-hydroxyindol-3-yl)acetate <-> (5-hydroxyindol-3-yl)acetaldehyde + H2O + NAD(+) | intracellular | 1.2.1.3 | GDI_0311 or GDI_0461 or GDI_0640 or GDI_0816 | -
5-hydroxyindoleacetaldehyde:oxygen oxidoreductase | H(+) + (5-hydroxyindol-3-yl)acetate + hydrogen peroxide <-> (5-hydroxyindol-3-yl)acetaldehyde + H2O + dioxygen | intracellular | 1.2.3.1 | GDI_0311 or GDI_0461 or GDI_0640 or GDI_0816 | -
Tryptamine:oxygen oxidoreductase(deaminating) | H(+) + H2O + dioxygen + tryptaminium <-> H(+) + NH4(+) + hydrogen peroxide + indole-3-acetaldehyde | intracellular | 1.4.3.21, 1.4.3.22, 1.4.3.4 | GDI_2456 | -
3-(indol-3-yl)pyruvate carboxy-lyase [(2-indol-3-yl)acetaldehyde-forming] | H(+) + 3-(indol-3-yl)pyruvate <-> CO(2) + indole-3-acetaldehyde | intracellular | 4.1.1.43, 4.1.1.74 | GDI_0172 | -
2-oxoadipate dehydrogenase complex | CoA + 2-oxoadipate(2-) + NAD(+) <-> NADH(2-) + CO(2) + glutaryl-CoA(5-) | intracellular | 1.2.1.52, 1.2.4.2, 1.8.1.4, 2.3.1.61 | GDI_1416 | -
L-tryptophan:oxygen 2-oxidoreductase (decarboxylating) | dioxygen + L-tryptophan zwitterion <-> CO(2) + H2O + indole-3-acetamide | intracellular | 1.13.12.3 | - | -
Indole-3-acetamide amidohydrolase | H2O + indole-3-acetamide <-> NH4(+) + indole-3-acetate | intracellular | 3.5.1.4 | GDI_3617 or MetaCyc_GJPS_591_MONOMER or MetaCyc_GJPS_2884_MONOMER | -
Indole-3-acetaldehyde:NAD+ oxidoreductase | H2O + indole-3-acetaldehyde + NAD(+) <-> 2 H(+) + NADH(2-) + indole-3-acetate | intracellular | 1.2.1.3 | GDI_0311 or GDI_0461 or GDI_0640 or GDI_0816 | -
3-Indoleacetonitrile aminohydrolase | H(+) + indole-3-acetonitrile + 2 H2O <-> H(+) + NH4(+) + indole-3-acetate | intracellular | 3.5.5.1 | GDI_0018 or MetaCyc_GJPS_18_MONOMER or MetaCyc_GJPS_3805_MONOMER | -
Indole-3-acetamide hydro-lyase | indole-3-acetamide <-> indole-3-acetonitrile + H2O | intracellular | 4.2.1.84 | MetaCyc_GJPS_3805_MONOMER | -
R04293 | H2O + quinolinate(2-) <-> cis,cis-2-amino-3-(3-oxoprop-1-enyl)but-2-enedioate | intracellular | - | - | -